A KEGG organism pathway
Organism: Burkholderia pseudomallei MSHR520 (Prokaryotes > Bacteria > Betaproteobacteria > Burkholderia)
Derived from the reference map by orthology, which does not show that the pathway is active here.

[Reaction sequence 1]
(1) L-Tyrosine <=> 3-(4-Hydroxyphenyl)pyruvate. L-Tyrosine + 2-Oxoglutarate <=> 3-(4-Hydroxyphenyl)pyruvate + L-Glutamate (R00734, EC 2.6.1.57, 2.6.1.9). Catalysed by histidinol-phosphate aminotransferase: BBX_2181, hisC (BBX_3408), BBX_5834, hisC (BBX_653); aromatic-amino-acid transaminase: tyrB (BBX_4837), BBX_5432, tyrB (BBX_5930).
(2) 3-(4-Hydroxyphenyl)pyruvate => Homogentisate. 3-(4-Hydroxyphenyl)pyruvate + Oxygen <=> Homogentisate + CO2 (R02521, EC 1.13.11.27). Catalysed by 4-hydroxyphenylpyruvate dioxygenase: hppD (BBX_539).
(3) Homogentisate => 4-Maleylacetoacetate. Homogentisate + Oxygen <=> 4-Maleylacetoacetate (R02519, EC 1.13.11.5). Catalysed by homogentisate 1,2-dioxygenase: hmgA (BBX_1105).
(4) 4-Maleylacetoacetate <=> 4-Fumarylacetoacetate (R03181, EC 5.2.1.2). Catalysed by maleylacetoacetate isomerase: maiA (BBX_3413).
(5) 4-Fumarylacetoacetate => Acetoacetate + Fumarate. Acetoacetate + Fumarate <=> 4-Fumarylacetoacetate + H2O (R01364, EC 3.7.1.2). Catalysed by fumarylacetoacetase: fahA (BBX_1106); fumarylacetoacetate (FAA) hydrolase: BBX_3541.

[Reaction sequence 2 (genes listed for only part of it)]
(1) 3,4-Dihydroxyphenylacetate <=> 2-Hydroxy-5-carboxymethylmuconate semialdehyde. 3,4-Dihydroxyphenylacetate + Oxygen <=> 2-Hydroxy-5-carboxymethylmuconate semialdehyde (R03303, EC 1.13.11.15). Catalysed by 3,4-dihydroxyphenylacetate 2,3-dioxygenase: hpaD (BBX_5763).
(2) 2-Hydroxy-5-carboxymethylmuconate semialdehyde <=> 5-Carboxymethyl-2-hydroxymuconate. 2-Hydroxy-5-carboxymethylmuconate semialdehyde + NAD+ + H2O <=> 5-Carboxymethyl-2-hydroxymuconate + NADH + H+ (R04418, EC 1.2.1.60). Catalysed by 5-carboxymethyl-2-hydroxymuconic-semialdehyde dehydrogenase: hpaE (BBX_5762).
(3) 5-Carboxymethyl-2-hydroxymuconate <=> 5-Carboxy-2-oxohept-3-enedioate (R04379, EC 5.3.3.10). Catalysed by 5-carboxymethyl-2-hydroxymuconate isomerase: hpcD (BBX_5764).
(4) 5-Carboxy-2-oxohept-3-enedioate => 2-Hydroxyhepta-2,4-dienedioate. Reaction R04380. No gene is listed for this step.
(5) 2-Hydroxyhepta-2,4-dienedioate <=> 2-Oxohept-3-enedioate. Reaction R04134. No gene is listed for this step.

[Further reactions]
L-Tyrosine => 3,4-Dihydroxy-L-phenylalanine. L-Tyrosine + Oxygen <=> 3,4-Dihydroxy-L-phenylalanine + H2O (R00731, EC 1.14.18.1). Catalysed by tyrosinase: melO (BBX_4253).
3,4-Dihydroxyphenylacetaldehyde => 3,4-Dihydroxyphenylacetate. 3,4-Dihydroxyphenylacetaldehyde + NAD+ + H2O <=> 3,4-Dihydroxyphenylacetate + NADH + H+ (R03300, EC 1.2.1.39). Catalysed by phenylacetaldehyde dehydrogenase: BBX_284, feaB (BBX_5996).
5,6-Dihydroxyindole => Indole-5,6-quinone. 2 5,6-Dihydroxyindole + Oxygen <=> 2 Indole-5,6-quinone + 2 H2O (R04884, EC 1.14.18.1). Catalysed by tyrosinase: melO.
4-Hydroxyphenylacetaldehyde <=> 4-Hydroxyphenylacetate. 4-Hydroxyphenylacetaldehyde + NAD+ + H2O <=> 4-Hydroxyphenylacetate + NADH + H+ (R02695, EC 1.2.1.39). Catalysed by phenylacetaldehyde dehydrogenase: BBX_284, feaB.
3-Fumarylpyruvate => Pyruvate + Fumarate. 3-Fumarylpyruvate + H2O <=> Fumarate + Pyruvate (R01085, EC 3.7.1.20). Catalysed by fumarylpyruvate hydrolase: BBX_6158.
L-Tyrosine => Dopaquinone. 3,4-Dihydroxy-L-phenylalanine + L-Tyrosine + Oxygen <=> Dopaquinone + 3,4-Dihydroxy-L-phenylalanine + H2O (R02078, EC 1.14.18.1). Catalysed by tyrosinase: melO.
2-Hydroxyhepta-2,4-dienedioate => 2,4-Dihydroxyhept-2-enedioate. 2-Hydroxyhepta-2,4-dienedioate + H2O <=> 2,4-Dihydroxyhept-2-enedioate (R06897, EC 4.2.1.-). Catalysed by 2-oxo-hept-3-ene-1,7-dioate hydratase: hpaH (BBX_5765).
2,4-Dihydroxyhept-2-enedioate => Succinate semialdehyde. Succinate semialdehyde + Pyruvate <=> 2,4-Dihydroxyhept-2-enedioate (R01647, EC 4.1.2.52). Catalysed by 4-hydroxy-2-oxoheptanedioate aldolase: hpaI (BBX_5767).
Succinate semialdehyde => Succinate. Succinate semialdehyde + NAD+ + H2O <=> Succinate + NADH + H+ (R00713, EC 1.2.1.16). Catalysed by succinate-semialdehyde dehydrogenase / glutarate-semialdehyde dehydrogenase: gabD (BBX_2136), gabD (BBX_5346).
Succinate semialdehyde => Succinate. Succinate semialdehyde + NADP+ + H2O <=> Succinate + NADPH + H+ (R00714, EC 1.2.1.16, 1.2.1.79). Catalysed by succinate-semialdehyde dehydrogenase / glutarate-semialdehyde dehydrogenase: gabD.
2-Oxohept-3-enedioate => 2,4-Dihydroxyhept-2-enedioate. 2-Oxohept-3-enedioate + H2O <=> 2,4-Dihydroxyhept-2-enedioate (R04132, EC 4.2.1.-). Catalysed by 2-oxo-hept-3-ene-1,7-dioate hydratase: hpaH.
3,4-Dihydroxyphenylethyleneglycol <=> 3,4-Dihydroxymandelaldehyde. 3,4-Dihydroxyphenylethyleneglycol + NAD+ <=> 3,4-Dihydroxymandelaldehyde + NADH + H+ (R04880, EC 1.1.1.1). Catalysed by S-(hydroxymethyl)glutathione dehydrogenase / alcohol dehydrogenase: BBX_3154; alcohol dehydrogenase, propanol-preferring: BBX_4488, BBX_4517; alcohol dehydrogenase: BBX_2102.

The pathway described above: Tyrosine metabolism - Burkholderia pseudomallei MSHR520
KEGG pathway bpsd00350
Class: Metabolism > Amino acid metabolism

[Modules complete in this genome]
Tyrosine degradation, tyrosine => homogentisate (M00044)
